Glycerolipid metabolism in Chloroflexus aurantiacus (strain ATCC 29364 / DSM 637 / Y-400-fl)
Subsystem of Path2Models BMID000000140650, a genome-scale metabolic model of Chloroflexus aurantiacus (strain ATCC 29364 / DSM 637 / Y-400-fl). It holds 10 reactions and 18 genes.
The model assigns no subsystems; reactions are grouped by the KEGG pathway of their KEGG reaction, so a group may be only a fragment of its pathway. Arrows are two-way because the pipeline did not curate directions.

1. ATP:glycerone phosphotransferase (MNXR1537_i), EC 2.7.1.29
   H(+) + ADP + glycerone phosphate ⇌ ATP + glycerone  (intracellular)
   Genes: Chy400_1441 or Chy400_3553 or Chy400_3554 or MetaCyc_GHIY_1459_MONOMER or MetaCyc_GHIY_3602_MONOMER or MetaCyc_GHIY_3603_MONOMER

2. glycerol:NAD+ 2-oxidoreductase (MNXR2755_i), EC 1.1.1.1, 1.1.1.14, 1.1.1.287, 1.1.1.6, 1.1.99.22
   H(+) + NADH(2-) + glycerone ⇌ NAD(+) + alditol  (intracellular)

3. ATP:glycerol 3-phosphotransferase (MNXR2771_i), EC 2.7.1.30
   H(+) + sn-glycerol 3-phosphate(2-) + ADP ⇌ ATP + alditol  (intracellular)
   Genes: Chy400_3552 or MetaCyc_GHIY_3601_MONOMER

4. sn-glycerol-3-phosphate phosphohydrolase (MNXR2452_i), EC 3.1.3.21
   H2O + sn-glycerol 3-phosphate(2-) ⇌ alditol + phosphate  (intracellular)
   Genes: Chy400_3552

5. D-Glyceraldehyde:NAD+ oxidoreductase (MNXR2740_i), EC 1.2.1.3
   H2O + D-glyceraldehyde + NAD(+) ⇌ 2 H(+) + NADH(2-) + D-glycerate  (intracellular)
   Genes: Chy400_1913 or MetaCyc_GHIY_1054_MONOMER

6. UDPgalactose:1,2-diacylglycerol 3-beta-D-galactosyltransferase (MNXR56929_i), EC 2.4.1.46
   H(+) + UDP + 1,2-diacyl-3-beta-D-galactosyl-sn-glycerol ⇌ 1,2-diacyl-sn-glycerol + UDP-alpha-D-galactose  (intracellular)
   Genes: MetaCyc_GHIY_714_MONOMER or MetaCyc_GHIY_715_MONOMER

7. ATP:1,2-diacylglycerol 3-phosphotransferase (MNXR1417_i), EC 2.7.1.107
   H(+) + a 1,2-diacylglycerol-3-phosphate + ADP ⇌ ATP + 1,2-diacyl-sn-glycerol  (intracellular)
   Genes: Chy400_0682 or MetaCyc_GHIY_690_MONOMER or MetaCyc_GHIY_2717_MONOMER or MetaCyc_GHIY_2968_MONOMER

8. 1,2-diacyl-sn-glycerol 3-phosphate phosphohydrolase (MNXR4097_i), EC 3.1.3.4, 3.1.3.81
   1,2-diacyl-sn-glycerol + phosphate ⇌ a 1,2-diacylglycerol-3-phosphate + H2O  (intracellular)
   Genes: Chy400_0682

9. acyl-CoA:1-acyl-sn-glycerol-3-phosphate 2-O-acyltransferase (MNXR7806_i), EC 2.3.1.51
   a 1,2-diacylglycerol-3-phosphate + CoA ⇌ 1-acyl-sn-glycerol 3-phosphate + acyl-CoA  (intracellular)
   Genes: Chy400_0041 or Chy400_3772

10. acyl-CoA:sn-glycerol-3-phosphate 1-O-acyltransferase (MNXR6027_i), EC 2.3.1.15
   CoA + 1-acyl-sn-glycerol 3-phosphate ⇌ acyl-CoA + sn-glycerol 3-phosphate(2-)  (intracellular)